Genome-scale model of Yarrowia lipolytica W29 (yhong075-sketch/iyali26_gem): Transport, ER membrane to cell envelope
Organism: Yarrowia lipolytica
11 reactions.

- lignoceric acid [endosome] <-> lignoceric acid [endosomal membrane]. lignoceric acid transport, cell envelope-ER membrane, no gene assigned.
- cerotic acid [endosome] <-> cerotic acid [endosomal membrane]. cerotic acid transport, cell envelope-ER membrane, no gene assigned.
- zymosteryl palmitoleate [endosomal membrane] <-> zymosteryl palmitoleate [endosome]. zymosteryl palmitoleate transport, ER membrane-cell envelope, no gene assigned.
- zymosteryl oleate [endosomal membrane] <-> zymosteryl oleate [endosome]. zymosteryl oleate transport, ER membrane-cell envelope, no gene assigned.
- 1-phosphatidyl-1D-myo-inositol [endosomal membrane] <-> 1-phosphatidyl-1D-myo-inositol [endosome]. 1-phosphatidyl-1D-myo-inositol transport, ER membrane-cell envelope, no gene assigned. MetaNetX MNXR102336.
- phosphatidylcholine [endosomal membrane] <-> phosphatidylcholine [endosome]. phosphatidylcholine transport, ER membrane-cell envelope, no gene assigned. MetaNetX MNXR156961.
- phosphatidylethanolamine [endosomal membrane] <-> phosphatidylethanolamine [endosome]. phosphatidylethanolamine transport, ER membrane-cell envelope, no gene assigned.
- phosphatidyl-L-serine [endosomal membrane] <-> phosphatidyl-L-serine [endosome]. phosphatidyl-L-serine transport, ER membrane-cell envelope, no gene assigned.
- phosphatidate [endosome] <-> phosphatidate [endosomal membrane]. phosphatidate transport, cell envelope-ER membrane, no gene assigned.
- 1-phosphatidyl-1D-myo-inositol 4-phosphate [endosome] <-> 1-phosphatidyl-1D-myo-inositol 4-phosphate [endosomal membrane]. 1-phosphatidyl-1D-myo-inositol 4-phosphate transport, cell envelope-ER membrane, no gene assigned.
- 1-phosphatidyl-1D-myo-inositol 4,5-bisphosphate [endosome] <-> 1-phosphatidyl-1D-myo-inositol 4,5-bisphosphate [endosomal membrane]. 1-phosphatidyl-1D-myo-inositol 4,5-bisphosphate transport, cell envelope-ER membrane, no gene assigned.